One subsystem of Model Exported from COBRA Toolbox (emilpaulitz/PCM), a genome-scale metabolic model of an organism or community that the file does not name: 20 reactions.

1. PigmentPool (biomass)
   0.1305 beta-Carotene + [PR010401] Chlorophyll_a + 0.3212 [PR010401] Chlorophyll_b + 0.1 (3Z)-Phytochromobilin + 0.0112 Zeaxanthin + 0.0112 Antheraxanthin + 0.1497 Lutein + 0.0596 neoxanthin + 0.0112 Violaxanthin + 0.1 epsilon-Carotene + 0.1 7,8-Dihydro-beta-carotene => Pigments  (chloroplast)

2. BiomassRxn (biomass)
   5 H2O, water + 10 Adenosine 5-triphosphate + 6 Nicotinamide adenine dinucleotide phosphate - reduced + 2.5 O2, oxygen + Glucose + 5 H+, proton + Lipid + Nicotinamide adenine dinucleotide + Nucleotides lump metabolite + Secondary metabolites and precursors prod. in chloroplast + Pigments + Proteins + Starch, X+5 glucose units => 5 Nicotinamide adenine dinucleotide phosphate + 10 Adenosine 5-diphosphate + 10 Orthophosphate  (chloroplast)

3. ProteinPool (biomass)
   0.301 L-Alanyl-tRNA + 0.225 L-Lysyl-tRNA + 0.377 L-Leucyl-tRNA + 0.262 L-Arginyl-tRNA(Arg) + 0.147 Glutaminyl-tRNA + 0.267 Glycyl-tRNA(Gly) + 0.094 L-Methionyl-tRNA + 0.341 L-Seryl-tRNA(Ser) + 0.257 L-Valyl-tRNA(Val) + 0.122 L-Prolyl-tRNA(Pro) + 0.105 L-Tyrosyl-tRNA(Tyr) + 0.209 L-Aspartyl-tRNA(Asp) + 0.252 L-Glutamyl-tRNA(Glu) + 0.094 L-Histidyl-tRNA(His) + 0.192 L-Threonyl-tRNA(Thr) + 0.073 L-Cysteinyl-tRNA(Cys) + 0.194 L-Isoleucyl-tRNA(Ile) + 0.162 L-Asparaginyl-tRNA(Asn) + 0.156 L-Phenylalanyl-tRNA(Phe) + 0.502 L-Tryptophanyl-tRNA(Trp) => 0.105 tRNA(Tyr) + 0.301 tRNA(Ala) + 0.262 tRNA(Arg) + 0.162 tRNA(Asn) + 0.209 tRNA(Asp) + 0.073 tRNA(Cys) + 0.147 tRNA(Gln) + 0.267 tRNA(Gly) + 0.094 tRNA(His) + 0.194 tRNA(Ile) + 0.377 tRNA(Leu) + 0.225 tRNA(Lys) + 0.094 tRNA(Met) + 0.156 tRNA(Phe) + 0.122 tRNA(Pro) + 0.341 tRNA(Ser) + 0.192 tRNA(Thr) + 0.502 tRNA(Trp) + 0.257 tRNA(Val) + Proteins + 0.252 tRNA(Glu)  (chloroplast)

4. ATP pyrophosphohydrolase, EC 3.1.4.1, 3.6.1.8, 3.6.1.9
   H2O, water + Adenosine 5-triphosphate + 0.447002 prot_standard => Adenosine 5-monophosphate + Diphosphate, Pyrophosphate + H+, proton  (chloroplast)

5. NADPH:NAD+ oxidoreductase, EC 1.6.1.1, 1.6.1.2, 1.6.1.3
   Nicotinamide adenine dinucleotide phosphate - reduced + Nicotinamide adenine dinucleotide + 0.447002 prot_standard => Nicotinamide adenine dinucleotide - reduced + Nicotinamide adenine dinucleotide phosphate  (chloroplast)

6. NADPH:NAD+ oxidoreductase (reversible), EC 1.6.1.1, 1.6.1.2, 1.6.1.3
   Nicotinamide adenine dinucleotide - reduced + Nicotinamide adenine dinucleotide phosphate + 0.447002 prot_standard => Nicotinamide adenine dinucleotide phosphate - reduced + Nicotinamide adenine dinucleotide  (chloroplast)

7. Convert general glucose to alpha-glucose
   Glucose + 0.447002 prot_standard => alpha-D-Glucose  (chloroplast)

8. Convert general glucose to beta-glucose
   Glucose + 0.447002 prot_standard => beta-D-Glucose  (chloroplast)

9. Pool for B6 vitamers
   Pyridoxal phosphate + Pyridoxal + Pyridoxine + Pyridoxamine + Pyridoxine phosphate + Pyridoxamine phosphate => B6 vitamers  (chloroplast)

10. Pool for B6 vitamers (reversible)
   B6 vitamers => Pyridoxal phosphate + Pyridoxal + Pyridoxine + Pyridoxamine + Pyridoxine phosphate + Pyridoxamine phosphate  (chloroplast)

11. precursorPool (biomass)
   B6 vitamers [chloroplast] + 0.1 FAD; Flavin adenine dinucleotide [chloroplast] + 0.1 Glutathione [chloroplast] + 0.1 FMN; Riboflavin-5-phosphate [chloroplast] + 0.1 5,6,7,8-Tetrahydrofolate [chloroplast] + 0.1 Riboflavin [cytosol] + 0.1 Geranyl_diphosphate [chloroplast] + 0.1 Geranylgeranyl_diphosphate [chloroplast] + 0.1 4-Aminobenzoate; p-ABA [cytosol] + 0.1 Isochorismate [cytosol] + 0.1 Thiamin monophosphate [chloroplast] + 0.1 Phylloquinone [chloroplast] + 0.1 alpha-Tocopherol [cytosol] + 0.1 Tetrahydropteroyltri-L-glutamate [chloroplast] + 0.1 S-Sulfo-L-cysteine [chloroplast] + 0.1 ent-Kaurene [cytosol] + 0.1 Strigol [cytosol] + 0.1 Plastoquinone-9 [chloroplast] + 0.1 Xanthoxin [cytosol] + 0.1 trans-Zeatin riboside [cytosol] + 0.1 Isoprene [chloroplast] + 0.1 Melatonin precursor export pseudo metabolite [chloroplast] => Secondary metabolites and precursors prod. in chloroplast [chloroplast]

12. precursorPool (biomass) (reversible)
   Secondary metabolites and precursors prod. in chloroplast [chloroplast] => B6 vitamers [chloroplast] + 0.1 FAD; Flavin adenine dinucleotide [chloroplast] + 0.1 Glutathione [chloroplast] + 0.1 FMN; Riboflavin-5-phosphate [chloroplast] + 0.1 5,6,7,8-Tetrahydrofolate [chloroplast] + 0.1 Riboflavin [cytosol] + 0.1 Geranyl_diphosphate [chloroplast] + 0.1 Geranylgeranyl_diphosphate [chloroplast] + 0.1 4-Aminobenzoate; p-ABA [cytosol] + 0.1 Isochorismate [cytosol] + 0.1 Thiamin monophosphate [chloroplast] + 0.1 Phylloquinone [chloroplast] + 0.1 alpha-Tocopherol [cytosol] + 0.1 Tetrahydropteroyltri-L-glutamate [chloroplast] + 0.1 S-Sulfo-L-cysteine [chloroplast] + 0.1 ent-Kaurene [cytosol] + 0.1 Strigol [cytosol] + 0.1 Plastoquinone-9 [chloroplast] + 0.1 Xanthoxin [cytosol] + 0.1 trans-Zeatin riboside [cytosol] + 0.1 Isoprene [chloroplast] + 0.1 Melatonin precursor export pseudo metabolite [chloroplast]

13. nucelotidePool (biomass)
   0.31 dATP + 0.18 dGTP + 0.19 dCTP + 0.16 dTTP + 0.16 dUTP => Nucleotides lump metabolite  (chloroplast)

14. nucelotidePool (biomass) (reversible)
   Nucleotides lump metabolite => 0.31 dATP + 0.18 dGTP + 0.19 dCTP + 0.16 dTTP + 0.16 dUTP  (chloroplast)

15. Magnesium Exchange
   Magnesium_cation [cytosol] => Magnesium_cation [chloroplast]

16. Magnesium Exchange (reversible)
   Magnesium_cation [chloroplast] => Magnesium_cation [cytosol]

Boundary reactions, chloroplast, leaves the system: H2O, water; H+, proton; beta-Ionone; (2E,4E,6E)-7-Hydroxy-4-methylhepta-2,4,6-trienal.

Subsystem: pseudo reaction